A KEGG organism pathway
Organism: Jeongeupia sp. USM3 (Prokaryotes > Bacteria > Betaproteobacteria > Jeongeupia)
Projected from a reference pathway through KEGG orthologs, so not all of it need apply to this organism.
Only part of this genome's gene assignments is listed here. (part 3 of 7)

Reaction sequence 37:
2) [Lipoyl-carrier protein E2]-N6-octanoyl-L-lysine <=> Enzyme N6-(dihydrolipoyl)lysine. [Lipoyl-carrier protein E2]-N6-octanoyl-L-lysine + [Fe-S] cluster scaffold protein carrying a [4Fe-4S]2+ cluster + 2 S-Adenosyl-L-methionine + 2 Reduced [2Fe-2S] ferredoxin + 8 H+ <=> Enzyme N6-(dihydrolipoyl)lysine + [Fe-S] cluster scaffold protein + 2 Hydrogen sulfide + 4 Fe2+ + 2 L-Methionine + 2 5'-Deoxyadenosine + 2 Oxidized [2Fe-2S] ferredoxin (R12423, EC 2.8.1.8). Catalysed by lipoyl synthase: BJP62_08555.
3) From the substrate of step 1: Octanoyl-[acp] <=> [Glycine cleavage system H]-N6-octanoyl-L-lysine. Octanoyl-[acp] + Glycine cleavage system H <=> [Glycine cleavage system H]-N6-octanoyl-L-lysine + Acyl-carrier protein (R12428, EC 2.3.1.181). Catalysed by lipoyl(octanoyl) transferase: BJP62_08550.
4) [Glycine cleavage system H]-N6-octanoyl-L-lysine <=> Dihydrolipoylprotein. [Glycine cleavage system H]-N6-octanoyl-L-lysine + [Fe-S] cluster scaffold protein carrying a [4Fe-4S]2+ cluster + 2 S-Adenosyl-L-methionine + 2 Reduced [2Fe-2S] ferredoxin + 8 H+ <=> Dihydrolipoylprotein + [Fe-S] cluster scaffold protein + 2 Hydrogen sulfide + 4 Fe2+ + 2 L-Methionine + 2 5'-Deoxyadenosine + 2 Oxidized [2Fe-2S] ferredoxin (R12424, EC 2.8.1.8). Catalysed by lipoyl synthase: BJP62_08555.

Reaction sequence 38:
1) 5-(2-Hydroxyethyl)-4-methylthiazole <=> 4-Methyl-5-(2-phosphooxyethyl)thiazole. ATP + 5-(2-Hydroxyethyl)-4-methylthiazole <=> ADP + 4-Methyl-5-(2-phosphooxyethyl)thiazole (R04448, EC 2.7.1.50). Catalysed by hydroxyethylthiazole kinase: BJP62_12215.
2) New starting compound: 4-Amino-5-hydroxymethyl-2-methylpyrimidine <=> 4-Amino-2-methyl-5-(phosphooxymethyl)pyrimidine. ATP + 4-Amino-5-hydroxymethyl-2-methylpyrimidine <=> ADP + 4-Amino-2-methyl-5-(phosphooxymethyl)pyrimidine (R03471, EC 2.7.1.49). Catalysed by hydroxymethylpyrimidine/phosphomethylpyrimidine kinase: BJP62_11100, BJP62_12225.
3) 4-Amino-2-methyl-5-(phosphooxymethyl)pyrimidine <=> 4-Amino-5-hydroxymethyl-2-methylpyrimidine diphosphate. ATP + 4-Amino-2-methyl-5-(phosphooxymethyl)pyrimidine <=> ADP + 4-Amino-5-hydroxymethyl-2-methylpyrimidine diphosphate (R04509, EC 2.7.4.7). Catalysed by hydroxymethylpyrimidine/phosphomethylpyrimidine kinase: BJP62_11100, BJP62_12225.
4) 4-Amino-5-hydroxymethyl-2-methylpyrimidine diphosphate + 4-Methyl-5-(2-phosphooxyethyl)thiazole <=> Thiamin monophosphate. 4-Amino-5-hydroxymethyl-2-methylpyrimidine diphosphate + 4-Methyl-5-(2-phosphooxyethyl)thiazole <=> Diphosphate + Thiamin monophosphate (R03223, EC 2.5.1.3). Catalysed by thiamine-phosphate pyrophosphorylase: BJP62_12220.

Reaction sequence 39:
1) 1,6-Anhydro-N-acetyl-beta-muramate <=> N-Acetylmuramic acid 6-phosphate. ATP + 1,6-Anhydro-N-acetyl-beta-muramate + H2O <=> ADP + N-Acetylmuramic acid 6-phosphate (R12755, EC 2.7.1.170). Catalysed by anhydro-N-acetylmuramic acid kinase: BJP62_01335.
2) N-Acetylmuramic acid 6-phosphate <=> N-Acetylmuramate. N-Acetylmuramic acid 6-phosphate + H2O <=> N-Acetylmuramate + Orthophosphate (R11785, EC 3.1.3.105). Catalysed by N-acetyl-D-muramate 6-phosphate phosphatase: BJP62_04800.
3) N-Acetylmuramate <=> N-Acetylmuramic acid alpha-1-phosphate. N-Acetylmuramate + ATP <=> N-Acetylmuramic acid alpha-1-phosphate + ADP (R11024, EC 2.7.1.221). Catalysed by N-acetylmuramate 1-kinase: BJP62_08800.
4) N-Acetylmuramic acid alpha-1-phosphate <=> UDP-N-acetylmuramate. N-Acetylmuramic acid alpha-1-phosphate + UTP <=> UDP-N-acetylmuramate + Diphosphate (R11025, EC 2.7.7.99). Catalysed by N-acetyl-alpha-D-muramate 1-phosphate uridylyltransferase: BJP62_08795.

Reaction sequence 40:
1) Chorismate <=> Prephenate (R01715, EC 5.4.99.5). Catalysed by chorismate mutase / prephenate dehydratase: BJP62_00160.
2) Prephenate <=> Phenylpyruvate. Prephenate <=> Phenylpyruvate + H2O + CO2 (R01373, EC 4.2.1.51). Catalysed by chorismate mutase / prephenate dehydratase: BJP62_00160.
3) Phenylpyruvate <=> L-Phenylalanine. L-Phenylalanine + 2-Oxoglutarate <=> Phenylpyruvate + L-Glutamate (R00694, EC 2.6.1.57, 2.6.1.9). Catalysed by histidinol-phosphate aminotransferase: BJP62_00170, BJP62_06840; aromatic-amino-acid transaminase: BJP62_09325.

Reaction sequence 41:
1) Chorismate <=> Prephenate. Reaction R01715 (BJP62_00160), as in step 1 of reaction sequence 40.
2) Prephenate <=> 3-(4-Hydroxyphenyl)pyruvate. Prephenate + NAD+ <=> 3-(4-Hydroxyphenyl)pyruvate + CO2 + NADH + H+ (R01728, EC 1.3.1.12). Catalysed by prephenate dehydrogenase: BJP62_01930.
3) 3-(4-Hydroxyphenyl)pyruvate <=> L-Tyrosine. L-Tyrosine + 2-Oxoglutarate <=> 3-(4-Hydroxyphenyl)pyruvate + L-Glutamate (R00734, EC 2.6.1.57, 2.6.1.9). Catalysed by histidinol-phosphate aminotransferase: BJP62_00170, BJP62_06840; aromatic-amino-acid transaminase: BJP62_09325.

Reaction sequence 42:
1) L-Glutamate <=> L-Glutamyl 5-phosphate. ATP + L-Glutamate <=> ADP + L-Glutamyl 5-phosphate (R00239, EC 2.7.2.11). Catalysed by glutamate 5-kinase: BJP62_11295.
2) L-Glutamyl 5-phosphate <=> L-Glutamate 5-semialdehyde. L-Glutamate 5-semialdehyde + Orthophosphate + NADP+ <=> L-Glutamyl 5-phosphate + NADPH + H+ (R03313, EC 1.2.1.41). Catalysed by glutamate-5-semialdehyde dehydrogenase: BJP62_10485.
3) L-Glutamate 5-semialdehyde <=> (S)-1-Pyrroline-5-carboxylate. L-Glutamate 5-semialdehyde <=> (S)-1-Pyrroline-5-carboxylate + H2O (R03314). Non-enzymatic.
4) (S)-1-Pyrroline-5-carboxylate <=> L-Proline. L-Proline + NADP+ <=> (S)-1-Pyrroline-5-carboxylate + NADPH + H+ (R01251, EC 1.5.1.2). Catalysed by pyrroline-5-carboxylate reductase: BJP62_07810.

Reaction sequence 43:
1) alpha-D-Glucose <=> alpha-D-Glucose 6-phosphate. Reaction R02189 (BJP62_10835), as in step 1 of reaction sequence 7.
2) alpha-D-Glucose 6-phosphate <=> D-Glucose 1-phosphate. D-Glucose 1-phosphate <=> alpha-D-Glucose 6-phosphate (R00959, EC 5.4.2.2). Catalysed by phosphoglucomutase: BJP62_15010; phosphomannomutase / phosphoglucomutase: BJP62_16485.
3) D-Glucose 1-phosphate <=> UDP-glucose. UTP + D-Glucose 1-phosphate <=> Diphosphate + UDP-glucose (R00289, EC 2.7.7.9). Catalysed by UTP--glucose-1-phosphate uridylyltransferase: BJP62_01795.

Reaction sequence 44:
1) Nitrate <=> Nitrite. Nitrite + Acceptor + H2O <=> Nitrate + Reduced acceptor (R00798, EC 1.7.99.-). Catalysed by nitrate reductase / nitrite oxidoreductase, alpha subunit: BJP62_06720, BJP62_12770; nitrate reductase / nitrite oxidoreductase, beta subunit: BJP62_06715, BJP62_12775; assimilatory nitrate reductase catalytic subunit: BJP62_02975; nitrate reductase gamma subunit: BJP62_06705, BJP62_12785.
2) Nitrite <=> Ammonia. Ammonia + 3 NAD+ + 2 H2O <=> Nitrite + 3 NADH + 3 H+ (R00787, EC 1.7.1.4). Catalysed by nitrite reductase [NAD(P)H] small subunit: BJP62_01315, BJP62_02980; nitrite reductase [NAD(P)H] large subunit: BJP62_01310, BJP62_02985. Alternatively: Ammonia + 3 NADP+ + 2 H2O <=> Nitrite + 3 NADPH + 3 H+ (R00789, EC 1.7.1.4). Catalysed by nitrite reductase [NAD(P)H] small subunit: BJP62_01315, BJP62_02980; nitrite reductase [NAD(P)H] large subunit: BJP62_01310, BJP62_02985.

Reaction sequence 45:
1) Phosphatidate <=> CDP-diacylglycerol. CTP + Phosphatidate <=> Diphosphate + CDP-diacylglycerol (R01799, EC 2.7.7.41). Catalysed by phosphatidate cytidylyltransferase: BJP62_02825.
2) CDP-diacylglycerol <=> Phosphatidylserine. CDP-diacylglycerol + L-Serine <=> CMP + Phosphatidylserine (R01800, EC 2.7.8.8). Catalysed by CDP-diacylglycerol---serine O-phosphatidyltransferase: BJP62_09250.
3) Phosphatidylserine <=> Phosphatidylethanolamine. Phosphatidylserine <=> Phosphatidylethanolamine + CO2 (R02055, EC 4.1.1.65). Catalysed by phosphatidylserine decarboxylase: BJP62_09245.

Reaction sequence 46:
1) Carbamoyl phosphate + L-Ornithine <=> L-Citrulline. Carbamoyl phosphate + L-Ornithine <=> Orthophosphate + L-Citrulline (R01398, EC 2.1.3.3). Catalysed by ornithine carbamoyltransferase: BJP62_04575.
2) L-Citrulline + L-Aspartate <=> N-(L-Arginino)succinate. ATP + L-Citrulline + L-Aspartate <=> AMP + Diphosphate + N-(L-Arginino)succinate (R01954, EC 6.3.4.5). Catalysed by argininosuccinate synthase: BJP62_04585.
3) N-(L-Arginino)succinate <=> L-Arginine + Fumarate. N-(L-Arginino)succinate <=> Fumarate + L-Arginine (R01086, EC 4.3.2.1). Catalysed by argininosuccinate lyase: BJP62_12165.

Reaction sequence 47:
1) L-Serine <=> O-Acetyl-L-serine. L-Serine + Acetyl-CoA <=> O-Acetyl-L-serine + CoA (R00586, EC 2.3.1.30). Catalysed by serine O-acetyltransferase: BJP62_01835, BJP62_15005.
2) O-Acetyl-L-serine + Hydrogen sulfide <=> L-Cysteine. O-Acetyl-L-serine + Hydrogen sulfide <=> L-Cysteine + Acetate (R00897, EC 2.5.1.47). Catalysed by cysteine synthase: BJP62_11630.

Reaction sequence 48:
1) L-Glutamate <=> gamma-L-Glutamyl-L-cysteine. ATP + L-Glutamate + L-Cysteine <=> ADP + Orthophosphate + gamma-L-Glutamyl-L-cysteine (R00894, EC 6.3.2.2). Catalysed by glutamate---cysteine ligase: BJP62_09700; glutamate---cysteine ligase / carboxylate-amine ligase: BJP62_15195.
2) gamma-L-Glutamyl-L-cysteine <=> Glutathione. ATP + gamma-L-Glutamyl-L-cysteine + Glycine <=> ADP + Orthophosphate + Glutathione (R00497, EC 6.3.2.3). Catalysed by glutathione synthase: BJP62_09705.

Reaction sequence 49:
1) Acetyl-CoA <=> Acetyl phosphate. Acetyl-CoA + Orthophosphate <=> CoA + Acetyl phosphate (R00230, EC 2.3.1.8). Catalysed by phosphate acetyltransferase: BJP62_11785; phosphate acetyltransferase: BJP62_17590.
2) Acetyl phosphate <=> Acetate. ATP + Acetate <=> ADP + Acetyl phosphate (R00315, EC 2.7.2.1). Catalysed by acetate kinase: BJP62_11790.

Reaction sequence 50:
1) L-Proline <=> (S)-1-Pyrroline-5-carboxylate. L-Proline + Quinone <=> (S)-1-Pyrroline-5-carboxylate + Hydroquinone (R01253, EC 1.5.5.2). Catalysed by RHH-type transcriptional regulator, proline utilization regulon repressor / proline dehydrogenase / delta 1-pyrroline-5-carboxylate dehydrogenase: BJP62_03720, putA (BJP62_16650).
2) (S)-1-Pyrroline-5-carboxylate <=> L-Glutamate 5-semialdehyde. L-Glutamate 5-semialdehyde <=> (S)-1-Pyrroline-5-carboxylate + H2O (R03314). Non-enzymatic.
3) L-Glutamate 5-semialdehyde <=> L-Glutamate. L-Glutamate 5-semialdehyde + NADP+ + H2O <=> L-Glutamate + NADPH + H+ (R13148, EC 1.2.1.88). Catalysed by RHH-type transcriptional regulator, proline utilization regulon repressor / proline dehydrogenase / delta 1-pyrroline-5-carboxylate dehydrogenase: BJP62_03720, putA.

Reaction sequence 51:
1) UDP-glucose <=> UDP-glucuronate. UDP-glucose + H2O + 2 NAD+ <=> UDP-glucuronate + 2 NADH + 2 H+ (R00286, EC 1.1.1.22). Catalysed by UDPglucose 6-dehydrogenase: BJP62_01970.
2) UDP-glucuronate <=> UDP-D-galacturonate (R01385, EC 5.1.3.6). Catalysed by UDP-glucuronate 4-epimerase: BJP62_11535.

Reaction sequence 52 (genes listed for only part of it):
1) Palmitoyl-CoA <=> trans-Hexadec-2-enoyl-CoA. Palmitoyl-CoA + FAD <=> trans-Hexadec-2-enoyl-CoA + FADH2 (R01279, EC 1.3.99.-). Catalysed by acyl-CoA dehydrogenase: fadE (BJP62_03675).
2) trans-Hexadec-2-enoyl-CoA <=> (S)-3-Hydroxyhexadecanoyl-CoA. Reaction R04738.
3) (S)-3-Hydroxyhexadecanoyl-CoA <=> 3-Oxopalmitoyl-CoA. (S)-3-Hydroxyhexadecanoyl-CoA + NAD+ <=> 3-Oxopalmitoyl-CoA + NADH + H+ (R04737, EC 1.1.1.35). Catalysed by 3-hydroxyacyl-CoA dehydrogenase: BJP62_03665.
4) 3-Oxopalmitoyl-CoA <=> Tetradecanoyl-CoA + Acetyl-CoA. Tetradecanoyl-CoA + Acetyl-CoA <=> CoA + 3-Oxopalmitoyl-CoA (R03991, EC 2.3.1.16). Catalysed by acetyl-CoA acyltransferase: BJP62_03660.
5) Tetradecanoyl-CoA <=> trans-Tetradec-2-enoyl-CoA. Tetradecanoyl-CoA + FAD <=> trans-Tetradec-2-enoyl-CoA + FADH2 (R03990, EC 1.3.99.-). Catalysed by acyl-CoA dehydrogenase: fadE.
6) trans-Tetradec-2-enoyl-CoA <=> (S)-3-Hydroxytetradecanoyl-CoA. Reaction R04740.
7) (S)-3-Hydroxytetradecanoyl-CoA <=> 3-Oxotetradecanoyl-CoA. (S)-3-Hydroxytetradecanoyl-CoA + NAD+ <=> 3-Oxotetradecanoyl-CoA + NADH (R04739, EC 1.1.1.35). Catalysed by 3-hydroxyacyl-CoA dehydrogenase: BJP62_03665.
8) 3-Oxotetradecanoyl-CoA <=> Lauroyl-CoA + Acetyl-CoA. Lauroyl-CoA + Acetyl-CoA <=> CoA + 3-Oxotetradecanoyl-CoA (R03858, EC 2.3.1.16). Catalysed by acetyl-CoA acyltransferase: BJP62_03660.
9) Lauroyl-CoA <=> 2-trans-Dodecenoyl-CoA. Lauroyl-CoA + FAD <=> 2-trans-Dodecenoyl-CoA + FADH2 (R03857, EC 1.3.99.-). Catalysed by acyl-CoA dehydrogenase: fadE.
10) 2-trans-Dodecenoyl-CoA <=> (S)-3-Hydroxydodecanoyl-CoA. Reaction R04170.
11) (S)-3-Hydroxydodecanoyl-CoA <=> 3-Oxododecanoyl-CoA. (S)-3-Hydroxydodecanoyl-CoA + NAD+ <=> 3-Oxododecanoyl-CoA + NADH + H+ (R04741, EC 1.1.1.35). Catalysed by 3-hydroxyacyl-CoA dehydrogenase: BJP62_03665.
12) 3-Oxododecanoyl-CoA <=> Decanoyl-CoA + Acetyl-CoA. Decanoyl-CoA + Acetyl-CoA <=> CoA + 3-Oxododecanoyl-CoA (R04742, EC 2.3.1.16). Catalysed by acetyl-CoA acyltransferase: BJP62_03660.
13) Decanoyl-CoA <=> trans-Dec-2-enoyl-CoA. Decanoyl-CoA + FAD <=> trans-Dec-2-enoyl-CoA + FADH2 (R04754, EC 1.3.99.-). Catalysed by acyl-CoA dehydrogenase: fadE.
14) trans-Dec-2-enoyl-CoA <=> (S)-Hydroxydecanoyl-CoA. Reaction R04744.
15) (S)-Hydroxydecanoyl-CoA <=> 3-Oxodecanoyl-CoA. (S)-Hydroxydecanoyl-CoA + NAD+ <=> 3-Oxodecanoyl-CoA + NADH + H+ (R04743, EC 1.1.1.35). Catalysed by 3-hydroxyacyl-CoA dehydrogenase: BJP62_03665.
16) 3-Oxodecanoyl-CoA <=> Octanoyl-CoA + Acetyl-CoA. Octanoyl-CoA + Acetyl-CoA <=> CoA + 3-Oxodecanoyl-CoA (R03778, EC 2.3.1.16). Catalysed by acetyl-CoA acyltransferase: BJP62_03660.
17) Octanoyl-CoA <=> trans-Oct-2-enoyl-CoA. Octanoyl-CoA + FAD <=> trans-Oct-2-enoyl-CoA + FADH2 (R03777, EC 1.3.99.-). Catalysed by acyl-CoA dehydrogenase: fadE.
18) trans-Oct-2-enoyl-CoA <=> (S)-3-Hydroxyoctanoyl-CoA. Reaction R04746.
19) (S)-3-Hydroxyoctanoyl-CoA <=> 3-Oxooctanoyl-CoA. (S)-3-Hydroxyoctanoyl-CoA + NAD+ <=> 3-Oxooctanoyl-CoA + NADH + H+ (R04745, EC 1.1.1.35). Catalysed by 3-hydroxyacyl-CoA dehydrogenase: BJP62_03665.
20) 3-Oxooctanoyl-CoA <=> Hexanoyl-CoA + Acetyl-CoA. Hexanoyl-CoA + Acetyl-CoA <=> CoA + 3-Oxooctanoyl-CoA (R04747, EC 2.3.1.16). Catalysed by acetyl-CoA acyltransferase: BJP62_03660.
21) Hexanoyl-CoA <=> trans-Hex-2-enoyl-CoA. Hexanoyl-CoA + FAD <=> trans-Hex-2-enoyl-CoA + FADH2 (R04751, EC 1.3.99.-). Catalysed by acyl-CoA dehydrogenase: fadE.
22) trans-Hex-2-enoyl-CoA <=> (S)-Hydroxyhexanoyl-CoA. Reaction R04749.
23) (S)-Hydroxyhexanoyl-CoA <=> 3-Oxohexanoyl-CoA. (S)-Hydroxyhexanoyl-CoA + NAD+ <=> 3-Oxohexanoyl-CoA + NADH + H+ (R04748, EC 1.1.1.35). Catalysed by 3-hydroxyacyl-CoA dehydrogenase: BJP62_03665.
24) 3-Oxohexanoyl-CoA <=> Butanoyl-CoA + Acetyl-CoA. Acetyl-CoA + Butanoyl-CoA <=> CoA + 3-Oxohexanoyl-CoA (R01177, EC 2.3.1.16, 2.3.1.9). Catalysed by acetyl-CoA C-acetyltransferase: BJP62_03585; acetyl-CoA acyltransferase: BJP62_03660.
25) Butanoyl-CoA <=> Crotonoyl-CoA. Butanoyl-CoA + FAD <=> FADH2 + Crotonoyl-CoA (R01175, EC 1.3.99.-). Catalysed by acyl-CoA dehydrogenase: fadE.
26) Crotonoyl-CoA <=> (S)-3-Hydroxybutanoyl-CoA. Reaction R03026.
27) (S)-3-Hydroxybutanoyl-CoA <=> Acetoacetyl-CoA. (S)-3-Hydroxybutanoyl-CoA + NAD+ <=> Acetoacetyl-CoA + NADH + H+ (R01975, EC 1.1.1.35). Catalysed by 3-hydroxyacyl-CoA dehydrogenase: BJP62_03665.
28) Acetoacetyl-CoA <=> Acetyl-CoA. 2 Acetyl-CoA <=> CoA + Acetoacetyl-CoA (R00238, EC 2.3.1.16, 2.3.1.9). Catalysed by acetyl-CoA C-acetyltransferase: BJP62_03585; acetyl-CoA acyltransferase: BJP62_03660.

Reaction sequence 53 (genes listed for only part of it):
1) UDP-N-acetyl-alpha-D-glucosamine <=> UDP-3-O-(3-hydroxytetradecanoyl)-N-acetylglucosamine. (3R)-3-Hydroxytetradecanoyl-[acyl-carrier protein] + UDP-N-acetyl-alpha-D-glucosamine <=> Acyl-carrier protein + UDP-3-O-(3-hydroxytetradecanoyl)-N-acetylglucosamine (R04567, EC 2.3.1.129). Catalysed by UDP-N-acetylglucosamine acyltransferase: BJP62_02790.
2) UDP-3-O-(3-hydroxytetradecanoyl)-N-acetylglucosamine <=> UDP-3-O-(3-hydroxytetradecanoyl)-D-glucosamine. UDP-3-O-(3-hydroxytetradecanoyl)-N-acetylglucosamine + H2O <=> UDP-3-O-(3-hydroxytetradecanoyl)-D-glucosamine + Acetate (R04587, EC 3.5.1.108). Catalysed by UDP-3-O-[3-hydroxymyristoyl] N-acetylglucosamine deacetylase: BJP62_11510.
3) UDP-3-O-(3-hydroxytetradecanoyl)-D-glucosamine <=> UDP-2,3-bis(3-hydroxytetradecanoyl)glucosamine. UDP-3-O-(3-hydroxytetradecanoyl)-D-glucosamine + (3R)-3-Hydroxytetradecanoyl-[acyl-carrier protein] <=> UDP-2,3-bis(3-hydroxytetradecanoyl)glucosamine + Acyl-carrier protein (R04550, EC 2.3.1.191). Catalysed by UDP-3-O-[3-hydroxymyristoyl] glucosamine N-acyltransferase: BJP62_02800.
4) UDP-2,3-bis(3-hydroxytetradecanoyl)glucosamine <=> Lipid X. UDP-2,3-bis(3-hydroxytetradecanoyl)glucosamine + H2O <=> UMP + Lipid X (R04549, EC 3.6.1.54). Catalysed by UDP-2,3-diacylglucosamine hydrolase: BJP62_07675.
5) UDP-2,3-bis(3-hydroxytetradecanoyl)glucosamine + Lipid X <=> Lipid A disaccharide. UDP-2,3-bis(3-hydroxytetradecanoyl)glucosamine + Lipid X <=> UDP + Lipid A disaccharide (R04606, EC 2.4.1.182). Catalysed by lipid-A-disaccharide synthase: BJP62_02785.
6) Lipid A disaccharide <=> 2,3,2'3'-Tetrakis(3-hydroxytetradecanoyl)-D-glucosaminyl-1,6-beta-D-glucosamine 1,4'-bisphosphate. ATP + Lipid A disaccharide <=> ADP + 2,3,2'3'-Tetrakis(3-hydroxytetradecanoyl)-D-glucosaminyl-1,6-beta-D-glucosamine 1,4'-bisphosphate (R04657, EC 2.7.1.130). Catalysed by tetraacyldisaccharide 4'-kinase: BJP62_14630.
7) 2,3,2'3'-Tetrakis(3-hydroxytetradecanoyl)-D-glucosaminyl-1,6-beta-D-glucosamine 1,4'-bisphosphate <=> 3-Deoxy-D-manno-octulosonyl-lipid IV(A). 2,3,2'3'-Tetrakis(3-hydroxytetradecanoyl)-D-glucosaminyl-1,6-beta-D-glucosamine 1,4'-bisphosphate + CMP-3-deoxy-D-manno-octulosonate <=> 3-Deoxy-D-manno-octulosonyl-lipid IV(A) + CMP (R04658, EC 2.4.99.12). Catalysed by 3-deoxy-D-manno-octulosonic-acid transferase: BJP62_10120.
8) 3-Deoxy-D-manno-octulosonyl-lipid IV(A) <=> KDO2-lipid IVA. 3-Deoxy-D-manno-octulosonyl-lipid IV(A) + CMP-3-deoxy-D-manno-octulosonate <=> KDO2-lipid IVA + CMP (R05074, EC 2.4.99.13). Catalysed by 3-deoxy-D-manno-octulosonic-acid transferase: BJP62_10120.
9) KDO2-lipid IVA <=> Lauroyl-KDO2-lipid IV(A). Dodecanoyl-[acyl-carrier protein] + KDO2-lipid IVA <=> Lauroyl-KDO2-lipid IV(A) + Acyl-carrier protein (R05146, EC 2.3.1.241). Catalysed by Kdo2-lipid IVA lauroyltransferase/acyltransferase: BJP62_07970, BJP62_09745, BJP62_09750.
10) Lauroyl-KDO2-lipid IV(A) <=> KDO2-lipid A. Reaction R05075.

Reaction sequence 54 (genes listed for only part of it):
1) L-Aspartate <=> 4-Phospho-L-aspartate. Reaction R00480 (BJP62_16085), as in step 1 of reaction sequence 8.
2) 4-Phospho-L-aspartate <=> L-Aspartate 4-semialdehyde. Reaction R02291 (BJP62_01035, BJP62_13210), as in step 2 of reaction sequence 8.
3) L-Aspartate 4-semialdehyde <=> L-Homoserine. Reaction R01773 (BJP62_07215), as in step 3 of reaction sequence 19. Alternatively: Reaction R01775 (BJP62_07215), as in step 3 of reaction sequence 19.
4) L-Homoserine <=> O-Succinyl-L-homoserine. Succinyl-CoA + L-Homoserine <=> CoA + O-Succinyl-L-homoserine (R01777, EC 2.3.1.46). Catalysed by homoserine O-acetyltransferase/O-succinyltransferase: BJP62_11595.
5) O-Succinyl-L-homoserine <=> L-Cystathionine. Reaction R03260.
6) From the product of step 3: L-Homoserine <=> O-Phospho-L-homoserine. Reaction R01771 (BJP62_10625), as in step 4 of reaction sequence 19.
7) O-Phospho-L-homoserine <=> L-Cystathionine. Reaction R13363.
8) L-Cystathionine <=> L-Homocysteine. L-Cystathionine + H2O <=> L-Homocysteine + Ammonia + Pyruvate (R01286, EC 4.4.1.13). Catalysed by cysteine-S-conjugate beta-lyase: BJP62_11955.
9) L-Homocysteine <=> L-Methionine. 5-Methyltetrahydrofolate + L-Homocysteine <=> Tetrahydrofolate + L-Methionine (R00946, EC 2.1.1.13). Catalysed by 5-methyltetrahydrofolate--homocysteine methyltransferase: BJP62_12265. Alternatively: 5-Methyltetrahydropteroyltri-L-glutamate + L-Homocysteine <=> Tetrahydropteroyltri-L-glutamate + L-Methionine (R04405, EC 2.1.1.14). Catalysed by 5-methyltetrahydropteroyltriglutamate--homocysteine methyltransferase: BJP62_08320.

Reaction sequence 55 (genes listed for only part of it):
1) Cob(II)yrinate a,c diamide <=> Adenosyl cobyrinate a,c diamide. 2 ATP + 2 Cob(II)yrinate a,c diamide + [Reduced NADPH---hemoprotein reductase] <=> 2 Triphosphate + 2 Adenosyl cobyrinate a,c diamide + [Oxidized NADPH---hemoprotein reductase] (R12184, EC 2.5.1.17). Catalysed by cob(I)alamin adenosyltransferase: BJP62_00365.
2) Adenosyl cobyrinate a,c diamide <=> Adenosyl cobyrinate hexaamide. Reaction R05225.
3) Adenosyl cobyrinate hexaamide <=> Adenosyl cobinamide. ATP + Adenosyl cobyrinate hexaamide + (R)-1-Aminopropan-2-ol <=> ADP + Orthophosphate + Adenosyl cobinamide (R07302, EC 6.3.1.10). Catalysed by adenosylcobinamide-phosphate synthase: BJP62_06940.
4) Adenosyl cobinamide <=> Adenosyl cobinamide phosphate. Adenosyl cobinamide + ATP <=> Adenosyl cobinamide phosphate + ADP (R05221, EC 2.7.1.156). Catalysed by adenosylcobinamide kinase / adenosylcobinamide-phosphate guanylyltransferase: BJP62_10175. Alternatively: Adenosyl cobinamide + GTP <=> Adenosyl cobinamide phosphate + GDP (R06558, EC 2.7.1.156). Catalysed by adenosylcobinamide kinase / adenosylcobinamide-phosphate guanylyltransferase: BJP62_10175.
- Alternative to steps 3-4: Adenosyl cobyrinate hexaamide <=> Adenosyl cobinamide phosphate. Adenosyl cobyrinate hexaamide + D-1-Aminopropan-2-ol O-phosphate + ATP <=> Adenosyl cobinamide phosphate + ADP + Orthophosphate (R06529, EC 6.3.1.10). Catalysed by adenosylcobinamide-phosphate synthase: BJP62_06940.
5) Adenosyl cobinamide phosphate <=> Adenosine-GDP-cobinamide. Adenosyl cobinamide phosphate + GTP <=> Adenosine-GDP-cobinamide + Diphosphate (R05222, EC 2.7.7.62). Catalysed by adenosylcobinamide kinase / adenosylcobinamide-phosphate guanylyltransferase: BJP62_10175.
6) New starting compound: Dimethylbenzimidazole <=> N1-(5-Phospho-alpha-D-ribosyl)-5,6-dimethylbenzimidazole. Nicotinate D-ribonucleotide + Dimethylbenzimidazole <=> Nicotinate + N1-(5-Phospho-alpha-D-ribosyl)-5,6-dimethylbenzimidazole + H+ (R04148, EC 2.4.2.21). Catalysed by nicotinate-nucleotide--dimethylbenzimidazole phosphoribosyltransferase: BJP62_10145.
7) N1-(5-Phospho-alpha-D-ribosyl)-5,6-dimethylbenzimidazole <=> alpha-Ribazole. N1-(5-Phospho-alpha-D-ribosyl)-5,6-dimethylbenzimidazole + H2O <=> alpha-Ribazole + Orthophosphate (R04594, EC 3.1.3.73). Catalysed by alpha-ribazole phosphatase: BJP62_10150.
8) Adenosine-GDP-cobinamide + alpha-Ribazole <=> Cobamide coenzyme. Cobamide coenzyme + GMP <=> Adenosine-GDP-cobinamide + alpha-Ribazole (R05223, EC 2.7.8.26). Catalysed by adenosylcobinamide-GDP ribazoletransferase: BJP62_10155.

Reaction sequence 56 (genes listed for only part of it):
1) Acetyl-CoA <=> Pyruvate. Reaction R01196 or R10866.
2) Pyruvate <=> Phosphoenolpyruvate. ATP + Pyruvate + H2O <=> AMP + Phosphoenolpyruvate + Orthophosphate (R00199, EC 2.7.9.2). Catalysed by pyruvate, water dikinase: BJP62_01445.
3) Phosphoenolpyruvate <=> Oxaloacetate. Orthophosphate + Oxaloacetate <=> H2O + Phosphoenolpyruvate + CO2 (R00345, EC 4.1.1.31). Catalysed by phosphoenolpyruvate carboxylase: BJP62_08965.
4) Oxaloacetate <=> (S)-Malate. Reaction R00342 (BJP62_00865), as in step 8 of reaction sequence 16.
5) (S)-Malate <=> Fumarate. Reaction R01082 (BJP62_03560, BJP62_16895), as in step 7 of reaction sequence 16.
6) Fumarate <=> Succinate. Reaction R02164 (BJP62_00885, BJP62_00890), as in step 6 of reaction sequence 16.
7) Succinate <=> Succinyl-CoA. Reaction R00405 (BJP62_00925, BJP62_00920), as in step 4 of reaction sequence 24.
8) Succinyl-CoA <=> 2-Oxoglutarate. Reaction R01197.
9) 2-Oxoglutarate <=> Isocitrate. Reaction R00267 (BJP62_14570), as in step 3 of reaction sequence 14.
10) Isocitrate <=> cis-Aconitate. Reaction R01900 (BJP62_02505, BJP62_02490), as in step 2 of reaction sequence 14.
11) cis-Aconitate <=> Citrate. Reaction R01325 (BJP62_02505, BJP62_02490), as in step 2 of reaction sequence 14.
12) Citrate <=> (3S)-Citryl-CoA. Reaction R01322.
13) (3S)-Citryl-CoA <=> Oxaloacetate + Acetyl-CoA. Reaction R00354.

Reaction sequence 57 (genes listed for only part of it):
1) GTP <=> 2,5-Diamino-6-(5-phospho-D-ribosylamino)pyrimidin-4(3H)-one. GTP + 4 H2O <=> Formate + 2,5-Diamino-6-(5-phospho-D-ribosylamino)pyrimidin-4(3H)-one + 2 Orthophosphate (R00425, EC 3.5.4.25). Catalysed by GTP cyclohydrolase II: BJP62_06755; 3,4-dihydroxy 2-butanone 4-phosphate synthase / GTP cyclohydrolase II: BJP62_00805.
2) 2,5-Diamino-6-(5-phospho-D-ribosylamino)pyrimidin-4(3H)-one <=> 5-Amino-6-(5'-phosphoribosylamino)uracil. 2,5-Diamino-6-(5-phospho-D-ribosylamino)pyrimidin-4(3H)-one + H2O <=> 5-Amino-6-(5'-phosphoribosylamino)uracil + Ammonia (R03459, EC 3.5.4.26). Catalysed by diaminohydroxyphosphoribosylaminopyrimidine deaminase / 5-amino-6-(5-phosphoribosylamino)uracil reductase: BJP62_00790.
3) 5-Amino-6-(5'-phosphoribosylamino)uracil <=> 5-Amino-6-(5'-phospho-D-ribitylamino)uracil. 5-Amino-6-(5'-phospho-D-ribitylamino)uracil + NADP+ <=> 5-Amino-6-(5'-phosphoribosylamino)uracil + NADPH + H+ (R03458, EC 1.1.1.193). Catalysed by diaminohydroxyphosphoribosylaminopyrimidine deaminase / 5-amino-6-(5-phosphoribosylamino)uracil reductase: BJP62_00790.
4) 5-Amino-6-(5'-phospho-D-ribitylamino)uracil <=> 5-Amino-6-(1-D-ribitylamino)uracil. Reaction R07280.
5) New starting compound: D-Ribulose 5-phosphate <=> L-3,4-Dihydroxybutan-2-one 4-phosphate. D-Ribulose 5-phosphate <=> L-3,4-Dihydroxybutan-2-one 4-phosphate + Formate (R07281, EC 4.1.99.12). Catalysed by 3,4-dihydroxy 2-butanone 4-phosphate synthase: BJP62_08460; 3,4-dihydroxy 2-butanone 4-phosphate synthase / GTP cyclohydrolase II: BJP62_00805.
6) 5-Amino-6-(1-D-ribitylamino)uracil + L-3,4-Dihydroxybutan-2-one 4-phosphate <=> 6,7-Dimethyl-8-(D-ribityl)lumazine. 5-Amino-6-(1-D-ribitylamino)uracil + L-3,4-Dihydroxybutan-2-one 4-phosphate <=> 6,7-Dimethyl-8-(D-ribityl)lumazine + 2 H2O + Orthophosphate (R04457, EC 2.5.1.78). Catalysed by 6,7-dimethyl-8-ribityllumazine synthase: BJP62_00810.
7) 6,7-Dimethyl-8-(D-ribityl)lumazine <=> Riboflavin. 2 6,7-Dimethyl-8-(D-ribityl)lumazine <=> Riboflavin + 5-Amino-6-(1-D-ribitylamino)uracil (R00066, EC 2.5.1.9). Catalysed by riboflavin synthase: BJP62_00800.
8) Riboflavin <=> FMN. ATP + Riboflavin <=> ADP + FMN (R00549, EC 2.7.1.26). Catalysed by riboflavin kinase / FMN adenylyltransferase: BJP62_02275.
9) FMN <=> FAD. ATP + FMN <=> Diphosphate + FAD (R00161, EC 2.7.7.2). Catalysed by riboflavin kinase / FMN adenylyltransferase: BJP62_02275.

Reaction sequence 58:
1) D-Glyceraldehyde 3-phosphate + Pyruvate <=> 1-Deoxy-D-xylulose 5-phosphate. Pyruvate + D-Glyceraldehyde 3-phosphate <=> 1-Deoxy-D-xylulose 5-phosphate + CO2 (R05636, EC 2.2.1.7). Catalysed by 1-deoxy-D-xylulose-5-phosphate synthase: BJP62_16545.
2) 1-Deoxy-D-xylulose 5-phosphate <=> 2-C-Methyl-D-erythritol 4-phosphate. 2-C-Methyl-D-erythritol 4-phosphate + NADP+ <=> 1-Deoxy-D-xylulose 5-phosphate + NADPH + H+ (R05688, EC 1.1.1.267). Catalysed by 1-deoxy-D-xylulose-5-phosphate reductoisomerase: BJP62_02820.
3) 2-C-Methyl-D-erythritol 4-phosphate <=> 4-(Cytidine 5'-diphospho)-2-C-methyl-D-erythritol. 2-C-Methyl-D-erythritol 4-phosphate + CTP <=> 4-(Cytidine 5'-diphospho)-2-C-methyl-D-erythritol + Diphosphate (R05633, EC 2.7.7.60). Catalysed by 2-C-methyl-D-erythritol 4-phosphate cytidylyltransferase: BJP62_07700.
4) 4-(Cytidine 5'-diphospho)-2-C-methyl-D-erythritol <=> 2-Phospho-4-(cytidine 5'-diphospho)-2-C-methyl-D-erythritol. 4-(Cytidine 5'-diphospho)-2-C-methyl-D-erythritol + ATP <=> 2-Phospho-4-(cytidine 5'-diphospho)-2-C-methyl-D-erythritol + ADP (R05634, EC 2.7.1.148). Catalysed by 4-diphosphocytidyl-2-C-methyl-D-erythritol kinase: BJP62_12635.

This pathway is Metabolic pathways - Jeongeupia sp. USM3.
KEGG pathway jeu01100
